Glutamate metabolism in Pseudomonas putida KT2440
Subsystem of prepared_model (Unsaif/metabolic_modelling_advancements), a genome-scale metabolic model of Pseudomonas putida KT2440. It holds 11 reactions and 12 genes.
The model file names no subsystems; reactions are grouped by the subsystem or pathway that their identifiers have in BiGG, VMH, KEGG or MetaCyc, so a group may be only a fragment of its pathway.

- L-Glutamate 5-phosphate + H+ + NADPH => L-Glutamate 5-semialdehyde + NADP+ + Phosphate in the cytosol. Glutamate-5-semialdehyde dehydrogenase (EC 1.2.1.41), encoded by proA [PP_4811].
- L-Glutamate 5-phosphate + H+ + NADPH <=> L-Glutamate 5-semialdehyde + NADP+ + Phosphate in the cytosol. Glutamate-5-semialdehyde dehydrogenase (EC 1.2.1.41), encoded by proA [PP_4811].
- L-Glutamine + H2O => L-Glutamate + Ammonium in the periplasm. Glutaminase (EC 6.3.5.2, 4.3.3.6, 6.3.5.5, 1.4.7.1, 6.3.5.4, 3.5.1.2, 6.3.4.2, 1.4.1.13, 3.5.1.38), encoded by ansB [PP_2453].
- ATP + L-Glutamate + Ammonium => ADP + L-Glutamine + H+ + Phosphate in the cytosol. Glutamine synthetase (EC 6.3.1.2), encoded by glnA [PP_5046].
- ATP + L-Glutamine + L-Glutamyl-tRNA(Gln) + H2O => ADP + L-Glutaminyl-tRNA(Gln) + L-Glutamate + H+ + Phosphate in the cytosol. Glutamyl-tRNA(Gln) amidotransferase (EC 6.3.5.7), encoded by gatB [PP_0930] and gatA [PP_0931] and gatC [PP_0932].
- ATP + L-Cysteine + L-Glutamate => ADP + Gamma-L-Glutamyl-L-cysteine + H+ + Phosphate in the cytosol. Gamma-glutamylcysteine synthetase (EC 6.3.2.2), encoded by gshA [PP_0243].
- L-Glutamate + H2O + NAD+ <=> 2-Oxoglutarate + H+ + NADH + Ammonium in the cytosol. Glutamate dehydrogenase  NAD (EC 1.4.1.3, 1.4.1.2, 1.4.1.4), encoded by gdhB [PP_2080].
- L-Glutamate + H2O + NADP+ <=> 2-Oxoglutarate + H+ + NADPH + Ammonium in the cytosol. Glutamate dehydrogenase (NADP) (EC 1.4.1.13, 1.4.1.3, 1.4.1.4), encoded by gdhA [PP_0675].
- 2-Oxoglutarate + L-Glutamine + H+ + NADPH => 2 L-Glutamate + NADP+ in the cytosol. Glutamate synthase (NADPH) (EC 1.4.1.13), encoded by gltD [PP_5075] and gltB [PP_5076].
- ATP + L-Glutamate + Ammonium => ADP + L-Glutamine + H+ + Phosphate in the cytosol. Glutamine synthetase (EC 6.3.1.2), encoded by glnA [PP_5046].
- ATP + L-Cysteine + L-Glutamate => ADP + Gamma-L-Glutamyl-L-cysteine + H+ + Phosphate in the cytosol. Gamma-glutamylcysteine synthetase (EC 6.3.2.2), encoded by gshA [PP_0243] or PP_3253.